heterolactic fermentation in Escherichia coli O157:H7 str. Sakai
Subsystem of Escherichia_coli_O157:H7_str._Sakai_Metacyc (JunGeng/Microbiota-D3), a genome-scale metabolic model of Escherichia coli O157:H7 str. Sakai. It holds 15 reactions and 23 genes.

1. 2,3-bisphosphoglycerate-dependent phosphoglycerate mutase, EC 5.4.2.11
   2-phospho-D-glycerate <=> 3-phospho-D-glycerate  (system)
   Genes: gpmA [NP_308810.1]

2. phosphoglycerate kinase;3-phosphoglycerate kinase, EC 2.7.2.3
   ATP + 3-phospho-D-glycerate <=> ADP + 3-phospho-D-glyceroyl-phosphate  (system)
   Genes: pgk [NP_311824.1]

3. glyceraldehyde-3-phosphate dehydrogenase;NAD-dependent glyceraldehyde-3-phosphate dehydrogenase;NAD+-dependent glyceraldehyde-3-phosphate dehydrogenase;glyceraldehyde 3-phosphate dehydrogenase, EC 1.2.1.12
   D-glyceraldehyde 3-phosphate + NAD+ + phosphate <=> 3-phospho-D-glyceroyl-phosphate + NADH + H+  (system)
   Genes: gapC [NP_310049.1] or gapA [NP_310515.1]

4. glucokinase;alpha-D-glucopyranose 6-kinase;ATP:D-glucose 6-phosphotransferase;hexokinase, EC 2.7.1.1, 2.7.1.2
   ATP + D-Glucose => ADP + D-glucose-6-phosphate + H+  (system)
   Genes: nagC [NP_308733.1] or mlc [NP_310327.1] or glk [NP_311295.1]

5. glucose-6-phosphate dehydrogenase;glucose-6-phosphate 1-dehydrogenase;NADP+-dependent glucose-6-phosphate dehydrogenase, EC 1.1.1.49
   D-glucose-6-phosphate + NADP+ => 6-phospho D-glucono-1,5-lactone + NADPH + H+  (system)
   Genes: zwf [NP_310589.1]

6. 6-phosphogluconolactonase, EC 3.1.1.31
   6-phospho D-glucono-1,5-lactone + H2O => D-gluconate 6-phosphate + H+  (system)
   Genes: pgl [NP_308822.1]

7. phosphohexose isomerase;phosphoglucose isomerase;glucose-6-phosphate isomerase;Glucose-6-phosphate isomerase;glucose 6-phosphate isomerase, EC 5.3.1.9
   D-glucose-6-phosphate <=> beta-D-fructofuranose 6-phosphate  (system)
   Genes: pgi [NP_313035.1]

8. fructokinase;ATP:D-fructose 6-phosphotransferase;manno(fructo)kinase, EC 2.7.1.4
   ATP + beta-D-fructofuranose => ADP + beta-D-fructofuranose 6-phosphate + H+  (system)
   Genes: mak [NP_308471.2] or ECs_3242 [NP_311269.1]

9. alcohol dehydrogenase;ethanol dehydrogenase;NAD-dependent alcohol dehydrogenase;ethanol:NAD+ oxidoreductase, EC 1.1.1.1
   ethanol + NAD+ <=> acetaldehyde + NADH + H+  (system)
   Genes: adhE [NP_309768.1] or adhP [NP_310109.2]

10. acetaldehyde dehydrogenase (acylating);acetaldehyde dehydrogenase (acetylating);acylating aldehyde dehydrogenase, EC 1.2.1.10
   acetaldehyde + CoA + NAD+ <=> acetyl-CoA + NADH + H+  (system)
   Genes: mhpF [NP_308433.1] or adhE [NP_309768.1] or eutE [NP_311344.1]

11. phosphate acetyltransferase;phosphotransacetylase, EC 2.3.1.8
   acetyl-CoA + phosphate <=> acetyl phosphate + CoA  (system)
   Genes: pta [NP_311208.1] or eutD [NP_311347.1]

12. enolase;phosphoglycerate enolase;phosphopyruvate hydratase, EC 4.2.1.11
   2-phospho-D-glycerate <=> phosphoenolpyruvate + H2O  (system)
   Genes: eno [NP_311666.1]

13. pyruvate kinase, EC 2.7.1.40
   ADP + phosphoenolpyruvate + H+ => ATP + pyruvate  (system)
   Genes: pykF [NP_310410.1] or pykA [NP_310591.1]

14. D-lactate dehydrogenase, EC 1.1.1.28
   NADH + H+ + pyruvate => (R)-lactate + NAD+  (system)
   Genes: ldhA [NP_310029.1]

15. ribulose-phosphate 3-epimerase;ribulose phosphate 3-epimerase;pentose-5-phosphate 3-epimerase, EC 5.1.3.1
   D-ribulose 5-phosphate <=> D-xylulose 5-phosphate  (system)
   Genes: rpe [NP_312255.1]